Organism: Bos taurus
Category: Metabolic

Description
A triglyceride (TG, triacylglycerol, TAG, or triacylglyceride) is an ester derived from glycerol and three fatty acids. Triglycerides are the main constituents of body fat in humans and other animals, as well as vegetable fat. They are also present in the blood to enable the bidirectional transference of adipose fat and blood glucose from the liver, and are a major component of human skin oils (Wikipedia). De novo biosynthesis of triglycerides is also known as the phosphatidic acid pathway, and it is mainly associated with the liver and adipose tissue. All membrane-localized enzymes are coloured dark green in the image. First, dihydroxyacetone phosphate (or glycerone phosphate) from glycolysis is used by the cytosolic enzyme glycerol-3-phosphate dehydrogenase [NAD(+)] to synthesize sn-glycerol 3-phosphate. Second, the mitochondrial outer membrane enzyme glycerol-3-phosphate acyltransferase esterifies an acyl-group to the sn-1 position of sn-glycerol 3-phosphate to form 1-acyl-sn-glycerol 3-phosphate (lysophosphatidic acid or LPA). The next three steps are localized to the endoplasmic reticulum membrane. The enzyme 1-acyl-sn-glycerol-3-phosphate acyltransferase converts LPA into phosphatidic acid (1,2-diacyl-sn-glycerol 3-phosphate) by esterifying an acyl-group to the sn-2 position of the glycerol backbone. Next, magnesium-dependent phosphatidate phosphatase catalyzes the conversion of phosphatidic acid into diacylglycerol. Last, the enzyme diacylglycerol O-acyltransferase synthesizes triacylglycerol from diacylglycerol and a fatty acyl-CoA.

Proteins
Glycerol-3-phosphate dehydrogenase [NAD(+)], cytoplasmic (GPD1, Q5EA88); Dihydroxyacetone phosphate acyltransferase (GNPAT, A4IF87); Lipin 1 (LPIN1, E1BPE8); Diacylglycerol O-acyltransferase 1 (DGAT1, Q8MK44); 1-acyl-sn-glycerol-3-phosphate acyltransferase alpha (AGPAT1, Q95JH2)

Metabolites
Coenzyme A; DG(18:3(9Z,12Z,15Z)/22:0/0:0); Dihydroxyacetone phosphate; Docosanoyl-CoA; Glycerol 3-phosphate; Hydrogen Ion; LPA(18:3(9Z,12Z,15Z)/0:0); NAD; NADH; Osbondoyl-CoA; PA(18:3(9Z,12Z,15Z)/22:0); Phosphate; TG(18:3(9Z,12Z,15Z)/22:0/22:5(4Z,7Z,10Z,13Z,16Z)); Water; alpha-Linolenoyl-CoA

Reactions
1. NADH + Dihydroxyacetone phosphate + Hydrogen Ion => NAD + Glycerol 3-phosphate; enzyme: Glycerol-3-phosphate dehydrogenase [NAD(+)], cytoplasmic (GPD1)
2. alpha-Linolenoyl-CoA + Glycerol 3-phosphate => Coenzyme A + LPA(18:3(9Z,12Z,15Z)/0:0); enzyme: Dihydroxyacetone phosphate acyltransferase (GNPAT)
3. Transport: LPA(18:3(9Z,12Z,15Z)/0:0) [Mitochondrial Outer Membrane] => LPA(18:3(9Z,12Z,15Z)/0:0) [Endoplasmic Reticulum Membrane]
4. Docosanoyl-CoA + LPA(18:3(9Z,12Z,15Z)/0:0) => Coenzyme A + PA(18:3(9Z,12Z,15Z)/22:0); enzyme: 1-acyl-sn-glycerol-3-phosphate acyltransferase alpha (AGPAT1)
5. Water + PA(18:3(9Z,12Z,15Z)/22:0) => DG(18:3(9Z,12Z,15Z)/22:0/0:0) + Phosphate; enzyme: Lipin 1 (LPIN1)
6. Osbondoyl-CoA + DG(18:3(9Z,12Z,15Z)/22:0/0:0) => Coenzyme A + TG(18:3(9Z,12Z,15Z)/22:0/22:5(4Z,7Z,10Z,13Z,16Z)); enzyme: Diacylglycerol O-acyltransferase 1 (DGAT1)

Linked pathways
Glycolysis via Dihydroxyacetone phosphate

Pathway: De Novo Triacylglycerol Biosynthesis TG(18:3(9Z,12Z,15Z)/22:0/22:5(4Z,7Z,10Z,13Z,16Z)) (SMP0075970, PW076986)